iAF692-pyruvate (desmondlun/MOST): Tyrosine, Tryptophan, and Phenylalanine Metabolism
Organism: an organism or community that the file does not name
26 reactions.
The model file names no subsystems; reactions are grouped by the subsystem or pathway that their identifiers have in BiGG, VMH, KEGG or MetaCyc, so a group may be only a fragment of its pathway.

reaction | equation | compartment | EC | gene rule | PMID
phenylalanine transaminase | 2-Oxoglutarate + L-Phenylalanine <=> L-Glutamate + Phenylpyruvate | cytosol | 2.6.1.1, 2.6.1.5, 2.6.1.57 | - | -
tyrosine transaminase | 2-Oxoglutarate + L-Tyrosine <=> 3- 4-Hydroxyphenyl pyruvate + L-Glutamate | cytosol | 2.6.1.1, 2.6.1.5, 2.6.1.57 | - | -
indolepyruvate ferredoxin oxidoreductase hydroxyphenylpyvurate | 3- 4-Hydroxyphenyl pyruvate + Coenzyme A + 2 ferredoxin oxidized 2 4Fe-4S <=> CO2 + 2 ferredoxin reduced 2 4Fe-4S + H+ + 4-Hydroxyphenylacetyl-CoA | cytosol | - | - | -
indolepyruvate ferredoxin oxidoreductase phenylpyvurate | Coenzyme A + 2 ferredoxin oxidized 2 4Fe-4S + Phenylpyruvate <=> CO2 + 2 ferredoxin reduced 2 4Fe-4S + H+ + Phenylacetyl-CoA | cytosol | - | - | -
indolepyruvate ferredoxin oxidoreductase | Coenzyme A + 2 ferredoxin oxidized 2 4Fe-4S + Indolepyruvate <=> CO2 + 2 ferredoxin reduced 2 4Fe-4S + H+ + S-2- indol-3-yl acetyl-CoA | cytosol | - | - | -
fructose-bisphosphate oxidase | D-Fructose 1 6-bisphosphate + Nicotinamide adenine dinucleotide => 4-ketofructose 1 6-bisphosphate + H+ + Nicotinamide adenine dinucleotide - reduced | cytosol | - | - | -
4-ketofructose 1 6-bisphosphate phosphatase | 4-ketofructose 1 6-bisphosphate => 4 5-diketo-6-deoxyfructose 1-phosphate + Phosphate | cytosol | - | - | -
6-deoxy-5-ketofructose 1-phosphate synthase | 4 5-diketo-6-deoxyfructose 1-phosphate + H+ + Nicotinamide adenine dinucleotide - reduced => 6-deoxy-5-ketofructose 1-phosphate + Nicotinamide adenine dinucleotide | cytosol | - | - | -
6-deoxy-5-ketofructose 1-phosphate reductase | 6-deoxy-5-ketofructose 1-phosphate + H+ + Nicotinamide adenine dinucleotide - reduced <=> 6-deoxy-5-ketomannitol 1-phosphate + Nicotinamide adenine dinucleotide | cytosol | - | - | -
6-deoxy-5-ketomannitol 1-phosphate:L-aspartate semialdehyde ligase | L-Aspartate 4-semialdehyde + 6-deoxy-5-ketomannitol 1-phosphate => 3 7-dideoxy-D-threo-hepto-2-amino-6-ulosonate + Glyceraldehyde 3-phosphate | cytosol | - | - | -
3 7-dideoxy-D-threo-hepto-2 6-diulosonate synthase | 3 7-dideoxy-D-threo-hepto-2-amino-6-ulosonate + H2O + Nicotinamide adenine dinucleotide => 3 7-dideoxy-D-threo-hepto-2 6-diulosonate + H+ + Nicotinamide adenine dinucleotide - reduced + Ammonium | cytosol | - | - | -
3-dehydroquinate synthase | 3 7-dideoxy-D-threo-hepto-2 6-diulosonate => 3-Dehydroquinate | cytosol | - | - | -
shikimate dehydrogenase | 3-Dehydroshikimate + H+ + Nicotinamide adenine dinucleotide phosphate - reduced <=> Nicotinamide adenine dinucleotide phosphate + Shikimate | cytosol | 1.1.1.25, 1.1.1.282 | - | -
shikimate kinase | ATP + Shikimate => ADP + H+ + Shikimate 5-phosphate | cytosol | 2.7.1.71 | - | -
3-phosphoshikimate 1-carboxyvinyltransferase | Phosphoenolpyruvate + Shikimate 5-phosphate <=> 5-O- 1-Carboxyvinyl -3-phosphoshikimate + Phosphate | cytosol | 2.5.1.19 | - | -
chorismate synthase | 5-O- 1-Carboxyvinyl -3-phosphoshikimate => chorismate + Phosphate | cytosol | 4.2.3.5 | - | -
chorismate mutase | chorismate => Prephenate | cytosol | 5.4.99.5 | - | -
prephenate dehydratase | H+ + Prephenate => CO2 + H2O + Phenylpyruvate | cytosol | 4.2.1.51, 4.2.1.91 | - | -
prephenate dehydrogenase | Nicotinamide adenine dinucleotide + Prephenate => 3- 4-Hydroxyphenyl pyruvate + CO2 + Nicotinamide adenine dinucleotide - reduced | cytosol | 1.3.1.12 | - | -
anthranilate synthase | chorismate + L-Glutamine => Anthranilate + L-Glutamate + H+ + Pyruvate | cytosol | 4.1.3.27 | - | -
anthranilate phosphoribosyltransferase | Anthranilate + 5-Phospho-alpha-D-ribose 1-diphosphate => Diphosphate + N- 5-Phospho-D-ribosyl anthranilate | cytosol | 2.4.2.18 | - | -
phosphoribosylanthranilate isomerase irreversible | N- 5-Phospho-D-ribosyl anthranilate => 1- 2-Carboxyphenylamino -1-deoxy-D-ribulose 5-phosphate | cytosol | 5.3.1.24 | - | -
indole-3-glycerol-phosphate synthase | 1- 2-Carboxyphenylamino -1-deoxy-D-ribulose 5-phosphate + H+ => C - 3-Indolyl -glycerol 3-phosphate + CO2 + H2O | cytosol | 4.1.1.48 | - | -
tryptophan synthase indoleglycerol phosphate | C - 3-Indolyl -glycerol 3-phosphate + L-Serine => Glyceraldehyde 3-phosphate + H2O + L-Tryptophan | cytosol | 4.2.1.20 | - | -
tryptophan synthase indoleglycerol phosphate | C - 3-Indolyl -glycerol 3-phosphate => Glyceraldehyde 3-phosphate + Indole | cytosol | 4.1.2.8, 4.2.1.20 | - | -
tryptophan synthase indole | Indole + L-Serine => H2O + L-Tryptophan | cytosol | 4.2.1.122, 4.2.1.20 | - | -